IMP synthesis in an organism or community that the file does not name
Subsystem of Model Exported from COBRA Toolbox (emilpaulitz/PCM), a genome-scale metabolic model of an organism or community that the file does not name. It holds 7 reactions and 6 genes.

- 10-Formyltetrahydrofolate + 5-amino-1-(5-phospho-D-ribosyl)imidazole-4-carboxamide → 5,6,7,8-Tetrahydrofolate + 5-Formamidoimidazole-4-carboxamide ribotide in the chloroplast. AICAR transformylase (EC 2.1.2.3), encoded by HHK36_000645 or lcl_JABCRI010000001.1_prot_KAF8412677.1_630.
- Adenosine 5-triphosphate + Glycine + 5-phospho-beta-D-ribosylaminium → Adenosine 5-diphosphate + Orthophosphate + H+, proton + 5-phosphoribosylglycineamide in the chloroplast. PRAM_GAR lygase (EC 6.3.4.13), encoded by HHK36_004514 or HHK36_004530.
- 10-Formyltetrahydrofolate + 5-phosphoribosylglycineamide → H+, proton + 5,6,7,8-Tetrahydrofolate + 5-phosphoribosyl-formylglycinamide in the chloroplast. MTHF_nfgar formyltransferase (EC 2.1.2.2), encoded by HHK36_003332.
- H2O, water + Adenosine 5-triphosphate + Glutamine + 5-phosphoribosyl-formylglycinamide → Adenosine 5-diphosphate + Orthophosphate + Glutamate + H+, proton + 5-phosphoribosyl-N-formyl glycineamidine in the chloroplast. FGAM_L-glutamate amido-ligase (EC 6.3.5.3), no gene assigned.
- Adenosine 5-triphosphate + 5-phosphoribosyl-N-formyl glycineamidine → Adenosine 5-diphosphate + Orthophosphate + H+, proton + 5-Aminoimidazole ribonucleotide in the chloroplast. 2-Formamido-5-phospo-ribosyl acetamide cyclo-ligase (EC 6.3.3.1), encoded by lcl_JABCRI010000014.1_prot_KAF8394633.1_923.
- CO2, carbon dioxide + 5-Aminoimidazole ribonucleotide → H+, proton + 5-amino-1-(5-phosphonato-D-ribosyl)imidazolium-4-carboxylate in the chloroplast. PIMCAR carboxy-lyase (EC 4.1.1.21), no gene assigned.
- Adenosine 5-triphosphate + Aspartate + 5-amino-1-(5-phosphonato-D-ribosyl)imidazolium-4-carboxylate → Adenosine 5-diphosphate + Orthophosphate + 2 H+, proton + (2S)-2-[5-amino-1-(5-O-phosphonato-beta-D-ribosyl)imidazole-4-carboxamido]succinate in the chloroplast. SAICAR synthetase (EC 6.3.2.6), no gene assigned.

Genes: HHK36_000645, lcl_JABCRI010000001.1_prot_KAF8412677.1_630, lcl_JABCRI010000014.1_prot_KAF8394633.1_923, HHK36_003332, HHK36_004514, HHK36_004530